# Microbial metabolism in diverse environments - Anopheles darlingi (American malaria mosquito)
KEGG pathway adar01120
Organism: Anopheles darlingi (American malaria mosquito) (Eukaryotes > Animals > Insects > Diptera)
The steps and any description are KEGG's general ones. This genome's genes are matched to them by orthology.
Only part of this genome's gene assignments is listed here.
Class: Pathway map

## Pentose phosphate pathway, oxidative phase, glucose-6P => ribulose-5P (module M00006, complete in this genome)
Step 1: beta-D-Glucose 6-phosphate <=> D-Glucono-1,5-lactone 6-phosphate. beta-D-Glucose 6-phosphate + NADP+ <=> D-Glucono-1,5-lactone 6-phosphate + NADPH + H+ (R02736, EC 1.1.1.363, 1.1.1.49). Catalysed by glucose-6-phosphate 1-dehydrogenase: Zw (125956097). Alternatively: beta-D-Glucose 6-phosphate + NAD+ <=> D-Glucono-1,5-lactone 6-phosphate + NADH + H+ (R10907, EC 1.1.1.363). Catalysed by glucose-6-phosphate 1-dehydrogenase: Zw.
Step 2: D-Glucono-1,5-lactone 6-phosphate <=> 6-Phospho-D-gluconate. D-Glucono-1,5-lactone 6-phosphate + H2O <=> 6-Phospho-D-gluconate (R02035, EC 3.1.1.31). Catalysed by 6-phosphogluconolactonase: 125954000.
Step 3: 6-Phospho-D-gluconate <=> D-Ribulose 5-phosphate. 6-Phospho-D-gluconate + NADP+ <=> D-Ribulose 5-phosphate + CO2 + NADPH + H+ (R01528, EC 1.1.1.44). Catalysed by 6-phosphogluconate dehydrogenase: Pgd (125949035). Alternatively: 6-Phospho-D-gluconate + NAD+ <=> D-Ribulose 5-phosphate + CO2 + NADH + H+ (R10221, EC 1.1.1.343). Catalysed by 6-phosphogluconate dehydrogenase: Pgd.

## Pentose phosphate pathway, non-oxidative phase, fructose-6P => ribose-5P (module M00007, complete in this genome)
Step 1: D-Fructose 6-phosphate + D-Glyceraldehyde 3-phosphate <=> D-Erythrose 4-phosphate + D-Xylulose 5-phosphate (R01067, EC 2.2.1.1). Catalysed by transketolase: 125955912.
Step 2: D-Erythrose 4-phosphate + D-Fructose 6-phosphate <=> Sedoheptulose 7-phosphate + D-Glyceraldehyde 3-phosphate. Sedoheptulose 7-phosphate + D-Glyceraldehyde 3-phosphate <=> D-Erythrose 4-phosphate + D-Fructose 6-phosphate (R08575, EC 2.2.1.2). Catalysed by transaldolase: Taldo (125956997).
Step 3: Sedoheptulose 7-phosphate + D-Glyceraldehyde 3-phosphate <=> D-Ribose 5-phosphate + D-Xylulose 5-phosphate (R01641, EC 2.2.1.1). Catalysed by transketolase: 125955912.
Step 4: D-Xylulose 5-phosphate <=> D-Ribulose 5-phosphate. Reaction R01529.
Step 5: D-Ribulose 5-phosphate <=> D-Ribose 5-phosphate. D-Ribose 5-phosphate <=> D-Ribulose 5-phosphate (R01056, EC 5.3.1.6). Catalysed by ribose 5-phosphate isomerase A: Rpi (125953349).

## Pentose phosphate pathway (Pentose phosphate cycle) (module M00004, partly present)
Step 1: beta-D-Glucose 6-phosphate <=> D-Glucono-1,5-lactone 6-phosphate. Reaction R02736 (Zw), as in step 1 of module M00006. Alternatively: Reaction R10907 (Zw), as in step 1 of module M00006.
Step 2: D-Glucono-1,5-lactone 6-phosphate <=> 6-Phospho-D-gluconate. Reaction R02035 (125954000), as in step 2 of module M00006.
Step 3: 6-Phospho-D-gluconate <=> D-Ribulose 5-phosphate. Reaction R01528 (Pgd), as in step 3 of module M00006. Alternatively: Reaction R10221 (Pgd), as in step 3 of module M00006.
Step 4: D-Ribulose 5-phosphate <=> D-Xylulose 5-phosphate. Reaction R01529.
Step 5: From the product of step 3: D-Ribulose 5-phosphate <=> D-Ribose 5-phosphate. Reaction R01056 (Rpi), as in step 5 of module M00007.
Step 6: D-Ribose 5-phosphate + D-Xylulose 5-phosphate <=> Sedoheptulose 7-phosphate + D-Glyceraldehyde 3-phosphate. Reaction R01641 (125955912), as in step 3 of module M00007.
Step 7: Sedoheptulose 7-phosphate + D-Glyceraldehyde 3-phosphate <=> D-Erythrose 4-phosphate + D-Fructose 6-phosphate. Reaction R08575 (Taldo), as in step 2 of module M00007.
Step 8: D-Erythrose 4-phosphate + D-Xylulose 5-phosphate <=> D-Fructose 6-phosphate + D-Glyceraldehyde 3-phosphate. Reaction R01067 (125955912), as in step 1 of module M00007.
Step 9: D-Fructose 6-phosphate <=> alpha-D-Glucose 6-phosphate. alpha-D-Glucose 6-phosphate <=> D-Fructose 6-phosphate (R13199, EC 5.3.1.9). Catalysed by glucose-6-phosphate isomerase: Pgi (125953433).
Step 10: alpha-D-Glucose 6-phosphate <=> beta-D-Glucose 6-phosphate (R02739, EC 5.3.1.9). Catalysed by glucose-6-phosphate isomerase: Pgi.

## Reductive pentose phosphate cycle (Calvin cycle) (module M00165, partly present)
Step 1: CO2 + D-Ribulose 1,5-bisphosphate <=> 3-Phospho-D-glycerate. Reaction R00024.
Step 2: 3-Phospho-D-glycerate <=> 3-Phospho-D-glyceroyl phosphate. ATP + 3-Phospho-D-glycerate <=> ADP + 3-Phospho-D-glyceroyl phosphate (R01512, EC 2.7.2.3). Catalysed by phosphoglycerate kinase: Pgk (125950136).
Step 3: 3-Phospho-D-glyceroyl phosphate <=> D-Glyceraldehyde 3-phosphate. D-Glyceraldehyde 3-phosphate + Orthophosphate + NAD+ <=> 3-Phospho-D-glyceroyl phosphate + NADH + H+ (R01061, EC 1.2.1.12). Catalysed by glyceraldehyde 3-phosphate dehydrogenase (phosphorylating): 125949661.
Step 4: D-Glyceraldehyde 3-phosphate <=> Glycerone phosphate (R01015, EC 5.3.1.1). Catalysed by triosephosphate isomerase (TIM): Tpi (125951887).
Step 5: D-Glyceraldehyde 3-phosphate + Glycerone phosphate <=> D-Fructose 1,6-bisphosphate. D-Fructose 1,6-bisphosphate <=> Glycerone phosphate + D-Glyceraldehyde 3-phosphate (R01068, EC 4.1.2.13). Catalysed by fructose-bisphosphate aldolase, class I: Ald1 (125949538).
Step 6: D-Fructose 1,6-bisphosphate <=> D-Fructose 6-phosphate. Reaction R00762.
Step 7: D-Fructose 6-phosphate + D-Glyceraldehyde 3-phosphate <=> D-Erythrose 4-phosphate + D-Xylulose 5-phosphate. Reaction R01067 (125955912), as in step 1 of module M00007.
Step 8: D-Erythrose 4-phosphate + Glycerone phosphate <=> Sedoheptulose 1,7-bisphosphate. Sedoheptulose 1,7-bisphosphate <=> Glycerone phosphate + D-Erythrose 4-phosphate (R01829, EC 4.1.2.13). Catalysed by fructose-bisphosphate aldolase, class I: Ald1.
Step 9: From the product of step 7: D-Erythrose 4-phosphate + D-Fructose 6-phosphate <=> Sedoheptulose 7-phosphate + D-Glyceraldehyde 3-phosphate. Reaction R08575 (Taldo), as in step 2 of module M00007.
Step 10: From the product of step 8: Sedoheptulose 1,7-bisphosphate <=> Sedoheptulose 7-phosphate. Reaction R01845.
Step 11: Sedoheptulose 7-phosphate + D-Glyceraldehyde 3-phosphate <=> D-Ribose 5-phosphate + D-Xylulose 5-phosphate. Reaction R01641 (125955912), as in step 3 of module M00007.
Step 12: D-Ribose 5-phosphate <=> D-Ribulose 5-phosphate. Reaction R01056 (Rpi), as in step 5 of module M00007.
Step 13: From the product of step 11: D-Xylulose 5-phosphate <=> D-Ribulose 5-phosphate. Reaction R01529.
Step 14: D-Ribulose 5-phosphate <=> D-Ribulose 1,5-bisphosphate. Reaction R01523.

## Further reactions
* Acetyl-CoA <=> Malonyl-CoA. ATP + Acetyl-CoA + HCO3- <=> ADP + Orthophosphate + Malonyl-CoA (R00742, EC 6.4.1.2). Catalysed by acetyl-CoA carboxylase / biotin carboxylase 1: ACC (125957033).
* 3-Hydroxypropionyl-CoA <=> Propenoyl-CoA. 3-Hydroxypropionyl-CoA <=> Propenoyl-CoA + H2O (R03045, EC 4.2.1.17). Catalysed by enoyl-CoA hydratase: Echs1 (125957560); enoyl-CoA hydratase / long-chain 3-hydroxyacyl-CoA dehydrogenase: Mtpalpha (125948689).
* Succinate <=> Fumarate. Quinone + Succinate <=> Hydroquinone + Fumarate (R02164, EC 1.3.5.1). Catalysed by succinate dehydrogenase (ubiquinone) flavoprotein subunit: 125956437; succinate dehydrogenase (ubiquinone) iron-sulfur subunit: SdhB (125954719); succinate dehydrogenase (ubiquinone) cytochrome b560 subunit: 125957497; succinate dehydrogenase (ubiquinone) membrane anchor subunit: SdhD (125957429).
* Fumarate <=> (S)-Malate. (S)-Malate <=> Fumarate + H2O (R01082, EC 4.2.1.2). Catalysed by fumarate hydratase, class II: 125948175.
* Crotonoyl-CoA <=> (S)-3-Hydroxybutanoyl-CoA. (S)-3-Hydroxybutanoyl-CoA <=> Crotonoyl-CoA + H2O (R03026, EC 4.2.1.17). Catalysed by enoyl-CoA hydratase: Echs1; enoyl-CoA hydratase / long-chain 3-hydroxyacyl-CoA dehydrogenase: Mtpalpha.
* Pyruvate <=> Oxaloacetate. ATP + Pyruvate + HCO3- <=> ADP + Orthophosphate + Oxaloacetate (R00344, EC 6.4.1.1). Catalysed by pyruvate carboxylase: PCB (125954743).
* Oxaloacetate <=> (S)-Malate. (S)-Malate + NAD+ <=> Oxaloacetate + NADH + H+ (R00342, EC 1.1.1.37). Catalysed by malate dehydrogenase: Mdh1 (125950534); malate dehydrogenase: Mdh2 (125948194).
* 2-Oxoglutarate <=> Isocitrate. Isocitrate + NADP+ <=> 2-Oxoglutarate + CO2 + NADPH + H+ (R00267, EC 1.1.1.42). Catalysed by isocitrate dehydrogenase: 125950706.
* Citrate <=> Acetyl-CoA. ATP + Citrate + CoA <=> ADP + Orthophosphate + Acetyl-CoA + Oxaloacetate (R00352, EC 2.3.3.8). Catalysed by ATP citrate (pro-S)-lyase: ATPCL (125948063).
* Oxaloacetate + Acetyl-CoA <=> Citrate. Citrate + CoA <=> Acetyl-CoA + H2O + Oxaloacetate (R00351, EC 2.3.3.1). Catalysed by citrate synthase: kdn (125956107).
* Isocitrate <=> Oxalosuccinate. Isocitrate + NADP+ <=> Oxalosuccinate + NADPH + H+ (R01899, EC 1.1.1.42). Catalysed by isocitrate dehydrogenase: 125950706.
* Oxalosuccinate <=> 2-Oxoglutarate. Oxalosuccinate <=> 2-Oxoglutarate + CO2 (R00268, EC 1.1.1.42). Catalysed by isocitrate dehydrogenase: 125950706.
* Glutaryl-CoA <=> Crotonoyl-CoA. Glutaryl-CoA + Electron-transferring flavoprotein <=> Crotonoyl-CoA + Reduced electron-transferring flavoprotein + CO2 (R02488, EC 1.3.8.6). Catalysed by glutaryl-CoA dehydrogenase: 125949647.
* Glycine <=> L-Serine. 5,10-Methylenetetrahydrofolate + Glycine + H2O <=> Tetrahydrofolate + L-Serine (R00945, EC 2.1.2.1). Catalysed by glycine hydroxymethyltransferase: Shmt (125948100).
* D-Glycerate <=> 2-Phospho-D-glycerate. D-Glycerate + ATP <=> 2-Phospho-D-glycerate + ADP (R08572, EC 2.7.1.165). Catalysed by glycerate 2-kinase: 125952646.
* 2-Phospho-D-glycerate <=> Phosphoenolpyruvate. 2-Phospho-D-glycerate <=> Phosphoenolpyruvate + H2O (R00658, EC 4.2.1.11). Catalysed by enolase 1/2/3: Eno (125952356).
* 5-Carboxy-2-pentenoyl-CoA <=> (3S)-3-Hydroxyadipyl-CoA. 5-Carboxy-2-pentenoyl-CoA + H2O <=> (3S)-3-Hydroxyadipyl-CoA (R06942, EC 4.2.1.17). Catalysed by enoyl-CoA hydratase: Echs1; enoyl-CoA hydratase / long-chain 3-hydroxyacyl-CoA dehydrogenase: Mtpalpha.
* Oxaloacetate <=> L-Aspartate. L-Aspartate + 2-Oxoglutarate <=> Oxaloacetate + L-Glutamate (R00355, EC 2.6.1.1). Catalysed by aspartate aminotransferase, cytoplasmic: Got1 (125950152); aspartate aminotransferase, mitochondrial: Got2 (125960205).
* Pyruvate <=> L-Alanine. L-Alanine + 2-Oxoglutarate <=> Pyruvate + L-Glutamate (R00258, EC 2.6.1.2). Catalysed by alanine transaminase: 125953388.
* Acetate <=> Acetyl-CoA. ATP + Acetate + CoA <=> AMP + Diphosphate + Acetyl-CoA (R00235, EC 6.2.1.1). Catalysed by acetyl-CoA synthetase: AcCoAS (125957295).
* (2R)-3-Sulfolactate <=> 3-Sulfopyruvate. (2R)-3-Sulfolactate + NAD+ <=> 3-Sulfopyruvate + NADH + H+ (R07136, EC 1.1.1.37). Catalysed by malate dehydrogenase: Mdh1; malate dehydrogenase: Mdh2.
* 3-Oxopropanoate <=> Acetyl-CoA. 3-Oxopropanoate + CoA + NAD+ <=> Acetyl-CoA + CO2 + NADH + H+ (R00705, EC 1.2.1.18, 1.2.1.27). Catalysed by malonate-semialdehyde dehydrogenase (acetylating) / methylmalonate-semialdehyde dehydrogenase: 125949072.
* 3-Oxopropanoate <=> Acetyl-CoA. 3-Oxopropanoate + CoA + NADP+ <=> Acetyl-CoA + CO2 + NADPH + H+ (R00706, EC 1.2.1.18). Catalysed by malonate-semialdehyde dehydrogenase (acetylating) / methylmalonate-semialdehyde dehydrogenase: 125949072.
* D-Fructose 6-phosphate <=> D-Fructose 1,6-bisphosphate. ATP + D-Fructose 6-phosphate <=> ADP + D-Fructose 1,6-bisphosphate (R00756, EC 2.7.1.11). Catalysed by 6-phosphofructokinase 1: Pfk (125954902).
* Acetaldehyde <=> Acetate. Acetaldehyde + NAD+ + H2O <=> Acetate + NADH + H+ (R00710, EC 1.2.1.3). Catalysed by aldehyde dehydrogenase family 7 member A1: Aldh7A1 (125956264).
* Acetaldehyde <=> Acetate. Acetaldehyde + NADP+ + H2O <=> Acetate + NADPH + H+ (R00711, EC 1.2.1.5). Catalysed by aldehyde dehydrogenase (NAD(P)+): Aldh-III (125957868).
* Glycolate <=> Glyoxylate. Glycolate + Oxygen <=> Glyoxylate + Hydrogen peroxide (R00475, EC 1.1.3.15). Catalysed by (S)-2-hydroxy-acid oxidase: 125957763.
* 3-Hydroxypropanoate <=> 3-Oxopropanoate. 3-Hydroxypropanoate + NAD+ <=> 3-Oxopropanoate + NADH + H+ (R01608, EC 1.1.1.59). Catalysed by 3-hydroxyisobutyrate/3-hydroxypropionate dehydrogenase: 125957666.
* Succinate <=> Succinyl-CoA. ITP + Succinate + CoA <=> IDP + Orthophosphate + Succinyl-CoA (R00727, EC 6.2.1.4). Catalysed by succinyl-CoA synthetase alpha subunit: Scsalpha1 (125951907).
* Fumarate + Acetoacetate <=> 4-Fumarylacetoacetate. Acetoacetate + Fumarate <=> 4-Fumarylacetoacetate + H2O (R01364, EC 3.7.1.2). Catalysed by fumarylacetoacetase: Faa (125954833).
* Pyruvate <=> Phosphoenolpyruvate. ATP + Pyruvate <=> ADP + Phosphoenolpyruvate (R00200, EC 2.7.1.40). Catalysed by pyruvate kinase: 125951272.
* Pyruvate <=> Acetyl-CoA. Pyruvate + CoA + NAD+ <=> Acetyl-CoA + CO2 + NADH + H+ (R00209, EC 1.2.1.104). Catalysed by pyruvate dehydrogenase E1 component subunit beta: Pdhb (125956448); dihydrolipoyl dehydrogenase: 125953608; pyruvate dehydrogenase E2 component (dihydrolipoyllysine-residue acetyltransferase): muc (125952645).
* Succinate semialdehyde <=> Succinate. Succinate semialdehyde + NAD+ + H2O <=> Succinate + NADH + H+ (R00713, EC 1.2.1.24). Catalysed by succinate-semialdehyde dehydrogenase: Ssadh (125950700).
* Oxaloacetate <=> Phosphoenolpyruvate. GTP + Oxaloacetate <=> GDP + Phosphoenolpyruvate + CO2 (R00431, EC 4.1.1.32). Catalysed by phosphoenolpyruvate carboxykinase (GTP): Pepck1 (125950189).
* Oxaloacetate <=> Phosphoenolpyruvate. ITP + Oxaloacetate <=> IDP + Phosphoenolpyruvate + CO2 (R00726, EC 4.1.1.32). Catalysed by phosphoenolpyruvate carboxykinase (GTP): Pepck1.
* L-Glutamate <=> L-Glutamine. 2 L-Glutamate + NAD+ <=> L-Glutamine + 2-Oxoglutarate + NADH + H+ (R00093, EC 1.4.1.14). Catalysed by glutamate synthase (NADH): 125954403.
* 2-Oxoglutarate <=> Succinyl-CoA. 2-Oxoglutarate + CoA + NAD+ <=> Succinyl-CoA + CO2 + NADH + H+ (R08549, EC 1.2.1.105). Catalysed by 2-oxoglutarate dehydrogenase E1 component: 125954682; dihydrolipoyl dehydrogenase: 125953608; 2-oxoglutarate dehydrogenase E2 component (dihydrolipoamide succinyltransferase): 125950607.
* L-Glutamate <=> 4-Aminobutanoate. L-Glutamate <=> 4-Aminobutanoate + CO2 (R00261, EC 4.1.1.15). Catalysed by glutamate decarboxylase: Gad1 (125954816).
* 4-Aminobutanoate <=> Succinate semialdehyde. 4-Aminobutanoate + 2-Oxoglutarate <=> Succinate semialdehyde + L-Glutamate (R01648, EC 2.6.1.19). Catalysed by 4-aminobutyrate aminotransferase / (S)-3-amino-2-methylpropionate transaminase: Gabat (125956811).
* L-Glutamate <=> L-Glutamyl-tRNA(Glu). tRNA(Glu) + L-Glutamate + ATP <=> L-Glutamyl-tRNA(Glu) + Diphosphate + AMP (R05578, EC 6.1.1.17). Catalysed by glutamyl-tRNA synthetase: GluRS-m (125949523); bifunctional glutamyl/prolyl-tRNA synthetase: GluProRS (125951091).
* 5-Aminolevulinate <=> Porphobilinogen. 2 5-Aminolevulinate <=> Porphobilinogen + 2 H2O (R00036, EC 4.2.1.24). Catalysed by porphobilinogen synthase: 125954318.
* Porphobilinogen <=> Hydroxymethylbilane. 4 Porphobilinogen + H2O <=> Hydroxymethylbilane + 4 Ammonia (R00084, EC 2.5.1.61). Catalysed by hydroxymethylbilane synthase: l(3)02640 (125956282).
* Hydroxymethylbilane <=> Uroporphyrinogen III. Hydroxymethylbilane <=> Uroporphyrinogen III + H2O (R03165, EC 4.2.1.75). Catalysed by uroporphyrinogen-III synthase: 125952403.
* D-Ribose 5-phosphate <=> 5-Phospho-alpha-D-ribose 1-diphosphate. ATP + D-Ribose 5-phosphate <=> AMP + 5-Phospho-alpha-D-ribose 1-diphosphate (R01049, EC 2.7.6.1). Catalysed by ribose-phosphate pyrophosphokinase: Prps (125955813).
* L-2-Aminoadipate 6-semialdehyde <=> L-2-Aminoadipate. L-2-Aminoadipate 6-semialdehyde + NAD+ + H2O <=> L-2-Aminoadipate + NADH + H+ (R03102, EC 1.2.1.31). Catalysed by aldehyde dehydrogenase family 7 member A1: Aldh7A1.
* L-2-Aminoadipate 6-semialdehyde <=> L-2-Aminoadipate. L-2-Aminoadipate 6-semialdehyde + NADP+ + H2O <=> L-2-Aminoadipate + NADPH + H+ (R03103, EC 1.2.1.31). Catalysed by aldehyde dehydrogenase family 7 member A1: Aldh7A1.
* L-Serine <=> 5,10-Methylenetetrahydromethanopterin. L-Serine + 5,6,7,8-Tetrahydromethanopterin <=> 5,10-Methylenetetrahydromethanopterin + Glycine + H2O (R09099, EC 2.1.2.1). Catalysed by glycine hydroxymethyltransferase: Shmt.
* alpha-D-Glucose 6-phosphate <=> beta-D-Fructose 6-phosphate (R02740, EC 5.3.1.9). Catalysed by glucose-6-phosphate isomerase: Pgi.
* Homogentisate <=> 4-Maleylacetoacetate. Homogentisate + Oxygen <=> 4-Maleylacetoacetate (R02519, EC 1.13.11.5). Catalysed by homogentisate 1,2-dioxygenase: hgo (125949646).
* 4-Maleylacetoacetate <=> 4-Fumarylacetoacetate (R03181, EC 5.2.1.2). Catalysed by maleylacetoacetate isomerase: 125947991.
* 3-Fumarylpyruvate <=> Fumarate + Pyruvate. 3-Fumarylpyruvate + H2O <=> Fumarate + Pyruvate (R01085, EC 3.7.1.5). Catalysed by acylpyruvate hydrolase: 125948137.
* S-(Hydroxymethyl)glutathione <=> S-Formylglutathione. S-(Hydroxymethyl)glutathione + NAD+ <=> S-Formylglutathione + NADH + H+ (R06983, EC 1.1.1.284). Catalysed by S-(hydroxymethyl)glutathione dehydrogenase / alcohol dehydrogenase: Fdh (125954193).
* S-Formylglutathione <=> Formate. S-Formylglutathione + H2O <=> Formate + Glutathione (R00527, EC 3.1.2.12). Catalysed by S-formylglutathione hydrolase: 125948597.
* Urate <=> 5-Hydroxyisourate. Urate + Oxygen + H2O <=> 5-Hydroxyisourate + Hydrogen peroxide (R02106, EC 1.7.3.3). Catalysed by urate oxidase: Uro (125951520).
* 5-Hydroxyisourate <=> 5-Hydroxy-2-oxo-4-ureido-2,5-dihydro-1H-imidazole-5-carboxylate. 5-Hydroxyisourate + H2O <=> 5-Hydroxy-2-oxo-4-ureido-2,5-dihydro-1H-imidazole-5-carboxylate (R06601, EC 3.5.2.17). Catalysed by 5-hydroxyisourate hydrolase: 125959355.
* Allantoate <=> (S)-Ureidoglycolate + Urea. Allantoate + H2O <=> (S)-Ureidoglycolate + Urea (R02422, EC 3.5.3.4). Catalysed by allantoicase: 125950294.
* 1,3,7-Trimethyluric acid <=> 3,6,8-Trimethylallantoin. 1,3,7-Trimethyluric acid + Oxygen + 2 H2O <=> 3,6,8-Trimethylallantoin + CO2 + Hydrogen peroxide (R07981, EC 1.7.3.3). Catalysed by urate oxidase: Uro.
* 3'-Phosphoadenylyl sulfate <=> Adenylyl sulfate. 3'-Phosphoadenylyl sulfate + H2O <=> Adenylyl sulfate + Orthophosphate (R00508, EC 3.1.3.7). Catalysed by 3'(2'), 5'-bisphosphate nucleotidase: 125959688; Golgi-resident PAP phosphatase: 125949077.
* Sulfite <=> Sulfate. Sulfite + Oxygen + H2O <=> Sulfate + Hydrogen peroxide (R00533, EC 1.8.3.1). Catalysed by sulfite oxidase: shop (125954273).
* Hydrogen sulfide <=> S-Sulfanylglutathione. Hydrogen sulfide + Glutathione + Quinone <=> S-Sulfanylglutathione + Hydroquinone (R11929, EC 1.8.5.8). Catalysed by eukaryotic sulfide quinone oxidoreductase: Sqor (125951424).
* S-Sulfanylglutathione <=> Sulfite. S-Sulfanylglutathione + Oxygen + H2O <=> Glutathione + Sulfite (R08678, EC 1.13.11.18). Catalysed by sulfur dioxygenase: 125948662.
* Methanethiol <=> Hydrogen sulfide. Methanethiol + Oxygen + H2O <=> Hydrogen sulfide + Formaldehyde + Hydrogen peroxide (R01851, EC 1.8.3.4). Catalysed by methanethiol oxidase: 125956105.
* D-Glucose 1-phosphate <=> UDP-glucose. UTP + D-Glucose 1-phosphate <=> Diphosphate + UDP-glucose (R00289, EC 2.7.7.9). Catalysed by UTP--glucose-1-phosphate uridylyltransferase: UGP (125959768).
* UDP-glucose <=> UDP-glucuronate. UDP-glucose + H2O + 2 NAD+ <=> UDP-glucuronate + 2 NADH + 2 H+ (R00286, EC 1.1.1.22). Catalysed by UDPglucose 6-dehydrogenase: sgl (125957080).
* O-Phospho-L-serine <=> L-Serine. O-Phospho-L-serine + H2O <=> L-Serine + Orthophosphate (R00582, EC 3.1.3.3). Catalysed by phosphoserine phosphatase: aay (125956119).
* Ethanol <=> Acetaldehyde. Ethanol + NADP+ <=> Acetaldehyde + NADPH + H+ (R00746, EC 1.1.1.2). Catalysed by alcohol dehydrogenase (NADP+): 125950716.
* Ethanol <=> Acetaldehyde. Ethanol + NAD+ <=> Acetaldehyde + NADH + H+ (R00754, EC 1.1.1.1). Catalysed by S-(hydroxymethyl)glutathione dehydrogenase / alcohol dehydrogenase: Fdh.
* D-Fructose <=> D-Fructose 1-phosphate. ATP + D-Fructose <=> ADP + D-Fructose 1-phosphate (R00866, EC 2.7.1.3). Catalysed by ketohexokinase: 125951668.
* D-Fructose 1-phosphate <=> Glycerone phosphate. D-Fructose 1-phosphate <=> Glycerone phosphate + D-Glyceraldehyde (R02568, EC 4.1.2.13). Catalysed by fructose-bisphosphate aldolase, class I: Ald1.
* alpha-D-Glucose <=> beta-D-Glucose (R01602, EC 5.1.3.3). Catalysed by aldose 1-epimerase: 125949155.
* beta-D-Glucose <=> beta-D-Glucose 6-phosphate. ATP + beta-D-Glucose <=> ADP + beta-D-Glucose 6-phosphate (R01600, EC 2.7.1.1). Catalysed by hexokinase: Hex-A (125954152).
* beta-D-Glucose <=> beta-D-Glucose 6-phosphate. beta-D-Glucose + ADP <=> beta-D-Glucose 6-phosphate + AMP (R09086, EC 2.7.1.147). Catalysed by ADP-dependent glucokinase: 125957329.
* alpha-D-Glucose <=> alpha-D-Glucose 6-phosphate. ATP + alpha-D-Glucose <=> ADP + alpha-D-Glucose 6-phosphate (R01786, EC 2.7.1.1). Catalysed by hexokinase: Hex-A.
* alpha-D-Glucose <=> alpha-D-Glucose 6-phosphate. alpha-D-Glucose + ADP <=> alpha-D-Glucose 6-phosphate + AMP (R09085, EC 2.7.1.147). Catalysed by ADP-dependent glucokinase: 125957329.
* D-Glucose 1-phosphate <=> alpha-D-Glucose 6-phosphate (R00959, EC 5.4.2.2). Catalysed by phosphoglucomutase: Pgm1 (125956739).
* Butanoyl-CoA <=> Crotonoyl-CoA. Butanoyl-CoA + FAD <=> FADH2 + Crotonoyl-CoA (R01175, EC 1.3.8.1). Catalysed by butyryl-CoA dehydrogenase: 125952366.
* Pyridoxamine <=> Pyridoxal. Pyridoxamine + H2O + Oxygen <=> Pyridoxal + Ammonia + Hydrogen peroxide (R01710, EC 1.4.3.5). Catalysed by pyridoxamine 5'-phosphate oxidase: 125959862.
* Pyridoxine <=> Pyridoxal. Pyridoxine + Oxygen <=> Pyridoxal + Hydrogen peroxide (R01711, EC 1.4.3.5). Catalysed by pyridoxamine 5'-phosphate oxidase: 125959862.
* L-Threonine <=> Glycine. L-Threonine <=> Glycine + Acetaldehyde (R00751, EC 4.1.2.48). Catalysed by threonine aldolase: 125950335.
* (S)-Lactate <=> Pyruvate. (S)-Lactate + NAD+ <=> Pyruvate + NADH + H+ (R00703, EC 1.1.1.27). Catalysed by L-lactate dehydrogenase: 125955827.
* 6-Hydroxyhexanoic acid <=> Adipate semialdehyde. 6-Hydroxyhexanoic acid + NADP+ <=> Adipate semialdehyde + NADPH + H+ (R05231, EC 1.1.1.2). Catalysed by alcohol dehydrogenase (NADP+): 125950716.
* 3-Hydroxy-3-(4-methylpent-3-en-1-yl)glutaryl-CoA <=> 7-Methyl-3-oxo-6-octenoyl-CoA. 3-Hydroxy-3-(4-methylpent-3-en-1-yl)glutaryl-CoA <=> 7-Methyl-3-oxo-6-octenoyl-CoA + Acetate (R08090, EC 4.1.3.4). Catalysed by hydroxymethylglutaryl-CoA lyase: 125951065.
* O-Phospho-L-serine <=> 3-Phosphonooxypyruvate. O-Phospho-L-serine + 2-Oxoglutarate <=> 3-Phosphonooxypyruvate + L-Glutamate (R04173, EC 2.6.1.52). Catalysed by phosphoserine aminotransferase: 125951286.
* trans-3-Chloro-2-propene-1-ol <=> trans-3-Chloroallyl aldehyde. trans-3-Chloro-2-propene-1-ol + NAD+ <=> trans-3-Chloroallyl aldehyde + NADH + H+ (R05233, EC 1.1.1.1). Catalysed by S-(hydroxymethyl)glutathione dehydrogenase / alcohol dehydrogenase: Fdh.
* cis-3-Chloro-2-propene-1-ol <=> cis-3-Chloroallyl aldehyde. cis-3-Chloro-2-propene-1-ol + NAD+ <=> cis-3-Chloroallyl aldehyde + NADH + H+ (R05234, EC 1.1.1.1). Catalysed by S-(hydroxymethyl)glutathione dehydrogenase / alcohol dehydrogenase: Fdh.
* Phenylacetaldehyde <=> Phenylacetic acid. Phenylacetaldehyde + NAD+ + H2O <=> Phenylacetic acid + NADH + H+ (R02536, EC 1.2.1.5). Catalysed by aldehyde dehydrogenase (NAD(P)+): Aldh-III.
* Phenylacetaldehyde <=> Phenylacetic acid. Phenylacetaldehyde + NADP+ + H2O <=> Phenylacetic acid + NADPH + H+ (R02537, EC 1.2.1.5). Catalysed by aldehyde dehydrogenase (NAD(P)+): Aldh-III.
* 1-Hydroxymethylnaphthalene <=> 1-Naphthaldehyde. 1-Hydroxymethylnaphthalene + NAD+ <=> 1-Naphthaldehyde + NADH + H+ (R06917, EC 1.1.1.1). Catalysed by S-(hydroxymethyl)glutathione dehydrogenase / alcohol dehydrogenase: Fdh.
* (2-Naphthyl)methanol <=> 2-Naphthaldehyde. (2-Naphthyl)methanol + NAD+ <=> 2-Naphthaldehyde + NADH + H+ (R06927, EC 1.1.1.1). Catalysed by S-(hydroxymethyl)glutathione dehydrogenase / alcohol dehydrogenase: Fdh.
* L-Fuconate <=> 2-Dehydro-3-deoxy-L-fuconate. L-Fuconate <=> 2-Dehydro-3-deoxy-L-fuconate + H2O (R03688, EC 4.2.1.68). Catalysed by L-fuconate dehydratase: 125955180.

## Other genes on the map
* Amacr (125949597): alpha-methylacyl-CoA racemase [K01796; EC 5.1.99.4]

## Modules complete in this genome
* Pentose phosphate pathway, oxidative phase, glucose-6P => ribulose-5P (M00006)
* Pentose phosphate pathway, non-oxidative phase, fructose-6P => ribose-5P (M00007)
